Amino sugar and nucleotide sugar metabolism in Homo sapiens
Subsystem of blankName (saracardoso/Metabolic_Models), a genome-scale metabolic model of Homo sapiens. It holds 32 reactions and 31 genes.

1. MAR03986
   2 chitin-component + H2O → chitobiose  (extracellular)
   Genes: CHIT1 or CHIA
   Evidence: PMID 17267599 Closed in the default model.

2. MAR03988, EC 3.2.1.52
   chitobiose + H2O → 2 N-acetylglucosamine  (lysosome)
   Genes: HEXB or HEXD or HEXA
   Evidence: PMID 10481922, 2423070, 6219664, 758959 Closed in the default model.

3. MAR04124, EC 4.1.1.35
   H+ + UDP-glucuronate → CO2 + UDP-xylose  (endoplasmic reticulum)
   Genes: UXS1
   Evidence: PMID 11877387

4. MAR04494, EC 2.7.1.1
   ATP + glucosamine → ADP + glucosamine-6-phosphate + H+  (cytosol)
   Genes: GCK or HKDC1 or HK1 or HK2 or HK3
   Evidence: PMID 16906315, 7061426, 7150652, 8717435 Closed in the default model.

5. MAR04299, EC 3.5.99.6
   glucosamine-6-phosphate + H2O → fructose-6-phosphate + H+ + NH3  (cytosol)
   Genes: GNPDA1 or GNPDA2
   Evidence: PMID 10481053, 12965206, 14484386, 7577655 Closed in the default model.

6. MAR04300, EC 2.6.1.16
   fructose-6-phosphate + glutamine → glucosamine-6-phosphate + glutamate  (cytosol)
   Genes: GFPT2 or GFPT1
   Evidence: PMID 10806197, 1247594 Closed in the default model.

7. MAR04628, EC 2.3.1.4
   acetyl-CoA + glucosamine-6-phosphate → CoA + H+ + N-acetylglucosamine-6-phosphate  (cytosol)
   Genes: GNPNAT1
   Evidence: PMID 10777580, 13428743, 2390284

8. MAR04629, EC 3.5.1.25
   H2O + N-acetylglucosamine-6-phosphate → acetate + glucosamine-6-phosphate  (cytosol)
   Genes: AMDHD2 or CEMP1 Closed in the default model.

9. MAR04631, EC 5.4.2.3
   N-acetylglucosamine-6-phosphate → N-acetylglucosamine-1-phosphate  (cytosol)
   Genes: PGM3
   Evidence: PMID 11004509, 1149741

10. MAR04158, EC 2.7.7.23
   H+ + N-acetylglucosamine-1-phosphate + UTP → PPi + UDP-N-acetylglucosamine  (cytosol)
   Genes: UAP1 or UAP1L1
   Evidence: PMID 6303311

11. MAR04159, EC 5.1.3.7
   UDP-N-acetyl-D-galactosamine ⇌ UDP-N-acetylglucosamine  (cytosol)
   Genes: GALE
   Evidence: PMID 11841944, 2820646, 656081

12. MAR04526, EC 5.1.3.14
   H2O + UDP-N-acetylglucosamine → H+ + N-acetyl-D-mannosamine + UDP  (cytosol)
   Genes: GNE
   Evidence: PMID 10431835, 15748884, 3740419, 4337336, 5063602, 5417402, 9305887, 9305888 Closed in the default model.

13. MAR04527, EC 5.1.3.8
   N-acetyl-D-mannosamine ⇌ N-acetylglucosamine  (cytosol)
   Genes: RENBP
   Evidence: PMID 10502668, 11098137, 3977862, 3995085, 6303311, 9990133

14. MAR04524, EC 2.7.1.59
   ATP + N-acetylglucosamine → ADP + H+ + N-acetylglucosamine-6-phosphate  (cytosol)
   Genes: NAGK
   Evidence: PMID 10824116, 9523722

15. MAR04528, EC 2.7.1.60
   ATP + N-acetyl-D-mannosamine → ADP + H+ + N-acetylmannosamine-6-phosphate  (cytosol)
   Genes: GNE
   Evidence: PMID 10431835, 6303311 Closed in the default model.

16. MAR04529, EC 2.5.1.56, 2.5.1.57
   H2O + N-acetylmannosamine-6-phosphate + PEP → N-acetylneuraminate-9-phosphate + Pi  (cytosol)
   Genes: NANS
   Evidence: PMID 10749855, 11886839, 3977862, 6093772 Closed in the default model.

17. MAR04530, EC 3.1.3.29
   H2O + N-acetylneuraminate-9-phosphate → N-acetylneuraminate + Pi  (cytosol)
   Genes: NANP
   Evidence: PMID 16237198, 6093772, 6651781 Closed in the default model.

18. MAR04531, EC 1.14.18.2
   H+ + N-acetylneuraminate + NADH + O2 → H2O + NAD+ + neungc  (cytosol)
   Evidence: PMID 11522391, 12192086 Closed in the default model.

19. MAR08373
   N-acetyl-D-mannosamine + pyruvate ⇌ N-acetylneuraminate  (cytosol)
   Genes: NPL

20. MAR08377, EC 2.7.7.43
   CTP + N-acetylneuraminate → CMP-N-acetylneuraminate + PPi  (cytosol)
   Genes: CMAS

21. MAR04525, EC 5.1.3.14
   H2O + UDP-N-acetylglucosamine → H+ + N-acetyl-D-mannosamine + UDP  (endoplasmic reticulum)
   Genes: GNE
   Evidence: PMID 10431835, 15748884, 3740419, 4337336, 5063602, 5417402, 9305887, 9305888 Closed in the default model.

22. MAR04532, EC 2.7.7.43
   CMP-neuNGc + PPi → CTP + neungc  (cytosol)
   Genes: CMAS
   Evidence: PMID 1577759, 422125, 4288894, 4803836, 9689047 Closed in the default model.

23. MAR04533, EC 1.14.18.2
   CMP-neuNGc + H2O + NAD+ → CMP-N-acetylneuraminate + H+ + NADH + O2  (cytosol)
   Evidence: PMID 11211935, 2249689, 8112313 Closed in the default model.

24. MAR04534, EC 1.14.18.2
   CMP-neuNGc + H2O + NADP+ → CMP-N-acetylneuraminate + H+ + NADPH + O2  (cytosol)
   Evidence: PMID 10052592, 1964451, 2249689 Closed in the default model.

25. MAR04536, EC 2.7.7.43
   CMP-N-acetylneuraminate + PPi → CTP + N-acetylneuraminate  (nucleus)
   Genes: CMAS
   Evidence: PMID 6084482, 9689047 Closed in the default model.

26. MAR08366
   ATP + N-acetylgalactosamine → ADP + H+ + N-acetylgalactosamine-1-phosphate  (cytosol) Closed in the default model.

27. MAR08368
   H+ + N-acetylgalactosamine-1-phosphate + UTP → PPi + UDP-N-acetyl-D-galactosamine  (cytosol) Closed in the default model.

28. MAR08367
   ITP + N-acetylgalactosamine → H+ + IDP + N-acetylgalactosamine-1-phosphate  (cytosol) Closed in the default model.

29. MAR08371
   H2O + mannose-6-phosphate + PEP → 3-deoxy-D-glycero-D-galacto-2-nonulosonic acid-9-phosphate + Pi  (cytosol)
   Genes: NANS Closed in the default model.

30. MAR08372
   3-deoxy-D-glycero-D-galacto-2-nonulosonic acid-9-phosphate + H2O → 3-deoxy-D-glycero-D-galacto-2-nonulosonic acid + Pi  (cytosol) Closed in the default model.

31. MAR08375, EC 3.2.1.14
   chitin-component + H2O → N-acetylglucosamine  (cytosol)
   Genes: MANSC1 or CHI3L1 or CHIT1 or CHIA Closed in the default model.

32. MAR08376, EC 3.2.1.14
   chitin-component + H2O → N-acetylglucosamine  (extracellular)
   Genes: CHIA Closed in the default model.

Genes: CHIT1, CHIA, HEXB, HEXD, HEXA, UXS1, UAP1, UAP1L1, GALE, GNPDA1, GNPDA2, GFPT2, GFPT1, GCK, HKDC1, HK1, HK2, HK3, NAGK, GNE, RENBP, NANS, NANP, CMAS, GNPNAT1, AMDHD2, CEMP1, PGM3, NPL, MANSC1, CHI3L1